Pyrimidine catabolism in Enterococcus faecium E1630
Subsystem of AGORA2 Enterococcus faecium E1630, a genome-scale metabolic model of Enterococcus faecium E1630, version 2.01. It holds 7 reactions and 5 genes.

- dCMP + H2O + H+ ⇌ dUMP + Ammonium in the cytosol. DCMP Deaminase (EC 3.5.4.12), encoded by OIU_RS12070.
- Deoxycytidine + H2O + H+ → Deoxyuridine + Ammonium in the cytosol. Deoxycytidine Deaminase (EC 3.5.4.5), encoded by OIU_RS13395.
- (S)-dihydroorotate + NAD+ → H+ + NADH + Orotate in the cytosol. NAD dependent dihydoorotic acid dehydrogenase, encoded by 1138909.3.988_10.peg.
- dUTP + H2O → dUMP + H+ + Diphosphate in the cytosol. DUTP Diphosphatase (EC 3.6.1.-, 3.6.1.23, 3.6.1.9), encoded by OIU_RS17000.
- Cytidine + H2O + H+ → Ammonium + Uridine in the cytosol. Cytidine Deaminase (EC 3.5.4.5), encoded by OIU_RS13395.
- phosphate + Uridine ⇌ alpha-D-Ribose 1-phosphate + uracil in the cytosol. Pyrimidine-Nucleoside Phosphorylase (Uracil) (EC 2.4.2.2, 2.4.2.3), encoded by OIU_RS13385.
- cytosine + alpha-D-Ribose 1-phosphate ⇌ Cytidine + phosphate in the cytosol. pyrimidine nucleoside phosphorylase cytosine (EC 2.4.2.2), encoded by OIU_RS13385.